Exchange and demand reactions in [Eubacterium] sp. CAG:248 (metagenomic species pangenome msp_0161)
Subsystem of Gut microbiome atlas model msp_0161, a genome-scale metabolic model of [Eubacterium] sp. CAG:248 (metagenomic species pangenome msp_0161). It holds 143 reactions.

Boundary reactions, boundary, both ways: Cl-; Cu2+; Mg; Ca2+; H2O; H2; Fe2+; fe3; L-Alanine; L-Arginine; L-Asparagine; L-Aspartate; L-Cysteine; L-Glutamate; L-Glutamine; L-Histidine; L-Isoleucine; L-Leucine; L-Lysine; L-Methionine; L-Phenylalanine; L-Threonine; L-Tryptophan; L-Tyrosine; L-Valine; Glycine; L-Proline; Mn2+; Co2+; Folate; H+; Zn2+; L-Serine.

Boundary reactions, boundary, enters the system: Sulfate; Phosphate; D-Glucose; Adenosine; AMP; Deoxyadenosine; Deoxycytidine; D-Ribose; Heme; HYXN; Inosine; LACT; L-Arabinose; Maltose; Niacin; Pyridoxal; Riboflavin; Sucrose; Thymidine; Thyminose; Uracil; Uridine; PAN; D-Fructose; beta D-Galactose; Starch; Melibiose; Sulfite; N2.

Boundary reactions, boundary, leaves the system: NH3; Biomass; Butyrate; D-Lactate; Ethanol; Formate; L-Lactate; Propionate; CO2; Acetate; Succinate; (S,S)-2,3-Butanediol; BDOH; H2S; Acetaldehyde; Choline; Acetoacetate; Formaldehyde; Fumarate; indol; Isovaleric acid.

Boundary reactions, boundary, closed by default: Nitrite; O2; Amylotriose; BIOT; Cytidine; Cytosine; D-Alanine; Deoxyguanosine; Deoxyinosine; Deoxyuridine; D-Serine; Glycerol; GSH; Guanine; Homocysteine; L-Inositol; Ornithine; PPi; XAN; 5'-Deoxyadenosine; Calomide; Cbl; Citrate; Cys-Gly; Dulcose; Glycolaldehyde; Maltohexaose; Methanol; N-Acetyl-D-glucosamine; PM; Putrescine; Sorbitol; Spermidine; Taurine; Thiamin; TRHL; Oxidized glutathione; Adenine; Nicotinamide; 4-Hydroxybenzoate; D-Glutamate; Nitrate; N-Acetyl-D-mannosamine; Siroheme; Selenate; Menaquinone 7; 2-Demethylmenaquinone 8; Menaquinone 8; Ubiquinone-8; ABEE; Neu5Ac; Nicotinamide ribonucleotide; 1,2-Diacyl-sn-glycerol dioctadecanoyl; Oxalate; L-Fucose; Arabinan; Amylose; Melitose; H2O2; NO.